Transport in an organism or community that the file does not name
Subsystem of SRR9222483.asm1 (Gibbons-Lab/2021_microbiome_course_data), a genome-scale metabolic model of an organism or community that the file does not name. It holds 152 reactions and 94 genes.
The model file names no subsystems; reactions are grouped by the subsystem or pathway that their identifiers have in BiGG, VMH, KEGG or MetaCyc, so a group may be only a fragment of its pathway.

reaction | equation | compartment | EC | gene rule | PMID
2PGLYCt6: 2 Phosphoglycolate transport inout via proton symport | 2-Phosphoglycolate [extracellular space] + H+ [extracellular space] ⇌ 2-Phosphoglycolate [cytosol] + H+ [cytosol] | several | - | - | -
3MBAt6: 3 methylbutanoic acid transport H symport | 3 methylbutanoic acid [cytosol] + H+ [cytosol] ⇌ 3 methylbutanoic acid [extracellular space] + H+ [extracellular space] | several | - | - | -
4HBAt: MNXR68734 | 4-Hydroxy-benzyl alcohol [extracellular space] ⇌ 4-Hydroxy-benzyl alcohol [cytosol] | several | - | - | -
4HPRO_LT_Et: Trans-4-Hydroxy-L-proline transport (transport mechanism unknown - evidence from biolog data) | Trans 4 Hydroxy L proline [extracellular space] ⇌ Trans 4 Hydroxy L proline [cytosol] | several | - | - | -
5MTRt2: 5 Methylthio D ribose transport inout via proton symport | 5-Methylthio-D-ribose [extracellular space] + H+ [extracellular space] → 5-Methylthio-D-ribose [cytosol] + H+ [cytosol] | several | - | - | -
ACGApts: N-Acetyl-D-glucosamine transport via PEP:Pyr PTS | N-Acetyl-D-glucosamine [extracellular space] + Phosphoenolpyruvate [cytosol] → N-Acetyl-D-glucosamine 6-phosphate [cytosol] + Pyruvate [cytosol] | several | - | - | -
GALpts: Galactose transport via PTS | D-Galactose [extracellular space] + Phosphoenolpyruvate [cytosol] ⇌ D-Galactose 6-phosphate [cytosol] + Pyruvate [cytosol] | several | - | - | -
ADNt2: Adenosine transport in via proton symport | Adenosine [extracellular space] + H+ [extracellular space] → Adenosine [cytosol] + H+ [cytosol] | several | - | k141_148_13 | -
ALAabc: L-alanine transport via ABC system | L-Alanine [extracellular space] + ATP [cytosol] + H2O [cytosol] → ADP [cytosol] + L-Alanine [cytosol] + H+ [cytosol] + Phosphate [cytosol] | several | - | k141_167_93 or k141_191_41 or k141_54_174 or k141_64_55 | -
ALL_D_Et: D-Allose transport (transport mechanism unknown - evidence from biolog data) | D-Allose [extracellular space] ⇌ D-Allose [cytosol] | several | - | - | -
ARBt2r: L-arabinose transport via proton symport | L-Arabinose [extracellular space] + H+ [extracellular space] → L-Arabinose [cytosol] + H+ [cytosol] | several | - | k141_142_7 | -
ASNt2r: L asparagine reversible transport via proton symport | L-Asparagine [extracellular space] + H+ [extracellular space] → L-Asparagine [cytosol] + H+ [cytosol] | several | - | k141_64_49 | -
ASPabc: L-aspartate transport via ABC system | L-Aspartate [extracellular space] + ATP [cytosol] + H2O [cytosol] → ADP [cytosol] + L-Aspartate [cytosol] + H+ [cytosol] + Phosphate [cytosol] | several | 3.6.3.21 | k141_191_41 or k141_54_174 or k141_64_55 | -
ASPt2r: L aspartate reversible transport via proton symport | L-Aspartate [extracellular space] + H+ [extracellular space] → L-Aspartate [cytosol] + H+ [cytosol] | several | - | k141_64_49 | -
BTNt: Biotin ABC transporter | ATP [cytosol] + Biotin [extracellular space] + H2O [cytosol] → ADP [cytosol] + Biotin [cytosol] + H+ [cytosol] + Phosphate [cytosol] | several | - | k141_72_137 | -
CA2abc1: Calcium efflux  via ABC system | ATP [cytosol] + Calcium [cytosol] + H2O [cytosol] → ADP [cytosol] + Calcium [extracellular space] + H+ [cytosol] + Phosphate [cytosol] | several | 3.6.3.8 | k141_165_34 | -
CCPpp: Cytochrome c peroxidase | 2 Ferrocytochrome c C42H53FeN8O6S2 [cytosol] + Hydrogen peroxide [periplasm] → 2 Ferricytochrome c C42H52FeN8O6S2 [cytosol] + 2 H2O [periplasm] | several | - | k141_130_37 | -
CD2abc1: Cadmium transport out via ABC system | ATP [cytosol] + Cadmium [cytosol] + H2O [cytosol] → ADP [cytosol] + Cadmium [extracellular space] + H+ [cytosol] + Phosphate [cytosol] | several | 3.6.3.3, 3.6.3.46 | k141_100_79 or k141_187_19 | -
CELLBabc: Cellobiose transport via ATP transporter | ATP [cytosol] + Cellobiose [extracellular space] + H2O [cytosol] → ADP [cytosol] + Cellobiose [cytosol] + H+ [cytosol] + Phosphate [cytosol] | several | - | k141_167_119 | -
CHOLSabc_1: Choline sulfate transport in via ABC system | ATP [cytosol] + Choline sulfate [extracellular space] + H2O [cytosol] → ADP [cytosol] + Choline sulfate [cytosol] + H+ [cytosol] + Phosphate [cytosol] | several | - | k141_64_106 | -
CHSTEROLt_1: MNXR1163 | ATP [cytosol] + Chsterol c [extracellular space] + H2O [cytosol] → ADP [cytosol] + Chsterol c [cytosol] + H+ [cytosol] + Phosphate [cytosol] | several | - | k141_167_118 | -
CRNabc: L-carnitine transport via ABC system | ATP [cytosol] + L-Carnitine [extracellular space] + H2O [cytosol] → ADP [cytosol] + L-Carnitine [cytosol] + H+ [cytosol] + Phosphate [cytosol] | several | - | k141_148_42 or k141_64_106 | -
CYSabc: L-cysteine transport via ABC system | ATP [cytosol] + L-Cysteine [extracellular space] + H2O [cytosol] → ADP [cytosol] + L-Cysteine [cytosol] + H+ [cytosol] + Phosphate [cytosol] | several | 3.6.3.21 | k141_191_41 or k141_54_174 or k141_64_55 | -
CYTDt2: Cytidine transport in via proton symport | Cytidine [extracellular space] + H+ [extracellular space] → Cytidine [cytosol] + H+ [cytosol] | several | - | k141_148_13 | -
Clt: Major Facilitator(MFS) TCDB:2.A.1.14.6 | Chloride [extracellular space] ⇌ Chloride [cytosol] | several | - | k141_200_54 or k141_91_42 | -
DALAt2r: D-alanine transport via proton symport | D-Alanine [extracellular space] + H+ [extracellular space] → D-Alanine [cytosol] + H+ [cytosol] | several | - | k141_100_36 | -
DDCAt2pp: Dodecanoate transport via proton symport | Dodecanoate (n-C12:0) [periplasm] + H+ [periplasm] → Dodecanoate (n-C12:0) [cytosol] + H+ [cytosol] | several | - | - | -
DRIBtex_1: 5-Deoxy-D-ribose transport by diffusion | 5'-deoxyribose [cytosol] → 5'-deoxyribose [extracellular space] | several | - | - | -
DSERt2: D-serine transport via proton symport | H+ [extracellular space] + D-Serine [extracellular space] → H+ [cytosol] + D-Serine [cytosol] | several | - | k141_100_36 | -
DXYLUDtex: 1-deoxy-d-xyluose transport | 1-deoxy-D-xylulose [extracellular space] ⇌ 1-deoxy-D-xylulose [periplasm] | several | - | - | -
FE2abc: Iron (II) transport via ABC system | ATP [cytosol] + Fe2+ [extracellular space] + H2O [cytosol] → ADP [cytosol] + Fe2+ [cytosol] + H+ [cytosol] + Phosphate [cytosol] | several | - | k141_167_119 or k141_45_18 or (k141_91_12 and k141_91_13) | -
FE3DCITabc: Iron transport from ferric-dicitrate via ABC system | ATP [cytosol] + Fe(III)dicitrate [extracellular space] + H2O [cytosol] → ADP [cytosol] + 2 Citrate [cytosol] + Iron (Fe3+) [cytosol] + H+ [cytosol] + Phosphate [cytosol] | several | - | k141_91_12 | -
FE3abc: Iron (III) transport via ABC system | ATP [cytosol] + Iron (Fe3+) [extracellular space] + H2O [cytosol] → ADP [cytosol] + Iron (Fe3+) [cytosol] + H+ [cytosol] + Phosphate [cytosol] | several | 3.6.3.30 | k141_172_7 or k141_172_8 or k141_72_77 or k141_91_13 or (k141_172_7 and k141_172_8) or (k141_172_8 and k141_91_13) | -
FEDCabc: Iron  III  dicitrate transport via ABC system | ATP [cytosol] + 2 Citrate [extracellular space] + Iron (Fe3+) [extracellular space] + H2O [cytosol] → ADP [cytosol] + 2 Citrate [cytosol] + Iron (Fe3+) [cytosol] + H+ [cytosol] + Phosphate [cytosol] | several | - | k141_79_4 or k141_90_80 or k141_91_12 or (k141_214_32 and k141_91_12) or (k141_79_4 and k141_91_12) | -
FRUt3: D-fructose transport in via proton symport (periplasm) | D-Fructose [periplasm] + H+ [periplasm] → D-Fructose [cytosol] + H+ [cytosol] | several | - | k141_142_7 | -
FUC_L_Et: L-Fucose transport (transport mechanism unknown - evidence from biolog data) | L-Fucose [extracellular space] ⇌ L-Fucose [cytosol] | several | - | - | -
GALCTRt2: Galactarate transport in via proton symport | D Galactarate [extracellular space] + H+ [extracellular space] → D Galactarate [cytosol] + H+ [cytosol] | several | - | - | -
GALMAN4abc: Galactomannan transport via ABC system | ATP [cytosol] + Galactomannan(n=4 repeat units mannose, alpha-1,4 man) [extracellular space] + H2O [cytosol] → ADP [cytosol] + Galactomannan(n=4 repeat units mannose, alpha-1,4 man) [cytosol] + H+ [cytosol] + Phosphate [cytosol] | several | - | k141_167_119 | -
GALMAN6abc: Galactomannan transport via ABC system | ATP [cytosol] + Galactomannan(n=6 repeat units mannose, alpha-1,4 man) [extracellular space] + H2O [cytosol] → ADP [cytosol] + Galactomannan(n=6 repeat units mannose, alpha-1,4 man) [cytosol] + H+ [cytosol] + Phosphate [cytosol] | several | - | k141_167_119 | -
GALURt2r: D-galacturonate transport via proton symport, reversible | D-Galacturonate [extracellular space] + H+ [extracellular space] → D-Galacturonate [cytosol] + H+ [cytosol] | several | - | k141_24_7 | -
GALt2: D galactose transport in via proton symport | D-Galactose [extracellular space] + H+ [extracellular space] → D-Galactose [cytosol] + H+ [cytosol] | several | - | k141_142_7 or k141_148_1 or k141_64_112 | -
GLCMAN4abc: Glucomannan transport via ABC system | ATP [cytosol] + Glucomannan (n=4 repeat units, glc beta-1,4 man) [extracellular space] + H2O [cytosol] → ADP [cytosol] + Glucomannan (n=4 repeat units, glc beta-1,4 man) [cytosol] + H+ [cytosol] + Phosphate [cytosol] | several | - | k141_167_119 | -
GLCMAN6abc: Glucomannan transport via ABC system | ATP [cytosol] + Glucomannan (n=6 repeat units, glc beta-1,4 man) [extracellular space] + H2O [cytosol] → ADP [cytosol] + Glucomannan (n=6 repeat units, glc beta-1,4 man) [cytosol] + H+ [cytosol] + Phosphate [cytosol] | several | - | k141_167_119 | -
GLCNt2ir: D gluconate transport via proton symport | D Gluconate [extracellular space] + H+ [extracellular space] → D Gluconate [cytosol] + H+ [cytosol] | several | - | - | -
GLCURt2r: D-glucuronate transport via proton symport, reversible | D-Glucuronate [extracellular space] + H+ [extracellular space] → D-Glucuronate [cytosol] + H+ [cytosol] | several | - | k141_24_7 | -
GLNabc: L-glutamine transport via ABC system | ATP [cytosol] + L-Glutamine [extracellular space] + H2O [cytosol] → ADP [cytosol] + L-Glutamine [cytosol] + H+ [cytosol] + Phosphate [cytosol] | several | 3.6.3.21 | k141_100_46 or k141_100_74 or k141_167_119 or k141_191_41 or k141_54_174 or k141_64_55 or k141_64_77 | -
GLUCAN2abc: Glucan transport via ATP transporter | ATP [cytosol] + Beta-1,3/1,4-glucan (Barley, n=6, Glc beta1->3,4 Glc) [extracellular space] + H2O [cytosol] → ADP [cytosol] + Beta-1,3/1,4-glucan (Barley, n=6, Glc beta1->3,4 Glc) [cytosol] + H+ [cytosol] + Phosphate [cytosol] | several | - | - | -
GLUCANabc: Glucan transport via ATP transporter | ATP [cytosol] + Beta-1,3/1,4-glucan (Barley, n=4, Glc beta1->3,4 Glc) [extracellular space] + H2O [cytosol] → ADP [cytosol] + Beta-1,3/1,4-glucan (Barley, n=4, Glc beta1->3,4 Glc) [cytosol] + H+ [cytosol] + Phosphate [cytosol] | several | - | - | -
GLUabc: L-glutamate transport via ABC system | ATP [cytosol] + L-Glutamate [extracellular space] + H2O [cytosol] → ADP [cytosol] + L-Glutamate [cytosol] + H+ [cytosol] + Phosphate [cytosol] | several | 3.6.3.21 | k141_136_67 or k141_191_41 or k141_54_174 or k141_64_55 | -
GLYBabc: Glycine betaine transport via ABC system | ATP [cytosol] + Glycine betaine [extracellular space] + H2O [cytosol] → ADP [cytosol] + Glycine betaine [cytosol] + H+ [cytosol] + Phosphate [cytosol] | several | - | k141_148_42 or k141_64_106 or (k141_64_106 and k141_64_107) or (k141_64_106 and k141_64_107 and k141_64_108) | -
GLYabcpp: Glycine transport via ABC system | ATP [cytosol] + Glycine [periplasm] + H2O [cytosol] → ADP [cytosol] + Glycine [cytosol] + H+ [cytosol] + Phosphate [cytosol] | several | - | k141_167_93 or k141_73_2 | -
GTHRDt2_1: Glutathione transport | ATP [cytosol] + Reduced glutathione [extracellular space] + H2O [cytosol] → ADP [cytosol] + Reduced glutathione [cytosol] + H+ [cytosol] + Phosphate [cytosol] | several | - | k141_167_119 or k141_191_41 | -
H2St1: H2s transport (diffusion) | Hydrogen sulfide [cytosol] ⇌ Hydrogen sulfide [extracellular space] | several | - | none (spontaneous) | -
HCO3abc: Bicarbonate transport via ABC | ATP [cytosol] + H2O [cytosol] + Bicarbonate [extracellular space] → ADP [cytosol] + H+ [cytosol] + Bicarbonate [cytosol] + Phosphate [cytosol] | several | - | k141_64_26 | -
HEMEti: Heme transport via ABC system | ATP [cytosol] + H2O [cytosol] + Protoheme [extracellular space] → ADP [cytosol] + H+ [cytosol] + Protoheme [cytosol] + Phosphate [cytosol] | several | 3.6.3.41 | k141_91_12 | -
HIAt: THIA Transport | 3-[(3aS,4S,5R,7aS)-5-hydroxy-7a-methyl-1-oxo-octahydro-1H-indene-4-carboxylate [extracellular space] ⇌ 3-[(3aS,4S,5R,7aS)-5-hydroxy-7a-methyl-1-oxo-octahydro-1H-indene-4-carboxylate [cytosol] | several | - | - | -
HISabc: L-histidine transport via ABC system | ATP [cytosol] + H2O [cytosol] + L-Histidine [extracellular space] → ADP [cytosol] + H+ [cytosol] + L-Histidine [cytosol] + Phosphate [cytosol] | several | 3.6.3.21 | k141_191_41 or k141_54_174 or k141_64_55 or k141_79_4 | -
HMPPtr: Hydroxymethl pyrimidine phosphate ABC transport | 4-Amino-5-hydroxymethyl-2-methylpyrimidine [extracellular space] + ATP [cytosol] + H2O [cytosol] → 4-Amino-5-hydroxymethyl-2-methylpyrimidine [cytosol] + ADP [cytosol] + H+ [cytosol] + Phosphate [cytosol] | several | - | k141_161_16 | -
HMR_9610: Na+/succinate symporter | Sodium [extracellular space] + Succinate [extracellular space] → Sodium [cytosol] + Succinate [cytosol] | several | - | k141_105_23 | -
ID3ACALDt: Indoleacetaldehyde transport  extracellular | Indole 3 acetaldehyde [cytosol] ⇌ Indole 3 acetaldehyde [extracellular space] | several | - | - | -
ILEabc: L-isoleucine transport via ABC system | ATP [cytosol] + H2O [cytosol] + L-Isoleucine [extracellular space] → ADP [cytosol] + H+ [cytosol] + L-Isoleucine [cytosol] + Phosphate [cytosol] | several | - | k141_167_93 or k141_191_41 or k141_54_174 or k141_64_55 | -
INSTabc: Inositol transport in via ABC transport | ATP [cytosol] + H2O [cytosol] + Myo-Inositol [extracellular space] → ADP [cytosol] + H+ [cytosol] + Myo-Inositol [cytosol] + Phosphate [cytosol] | several | - | k141_10_37 | -
INSTt2: Inositol transport in via proton symport | H+ [extracellular space] + Myo-Inositol [extracellular space] → H+ [cytosol] + Myo-Inositol [cytosol] | several | - | k141_148_1 | -
INSt2: Inosine transport in via proton symport | H+ [extracellular space] + Inosine [extracellular space] → H+ [cytosol] + Inosine [cytosol] | several | - | k141_148_13 | -
LCYSTabc: Cysteate transport via ABC system | L-Cysteate [extracellular space] + ATP [cytosol] + H2O [cytosol] → L-Cysteate [cytosol] + ADP [cytosol] + H+ [cytosol] + Phosphate [cytosol] | several | - | k141_209_3 | -
LEUabc: L-leucine transport via ABC system | ATP [cytosol] + H2O [cytosol] + L-Leucine [extracellular space] → ADP [cytosol] + H+ [cytosol] + L-Leucine [cytosol] + Phosphate [cytosol] | several | - | k141_167_93 or k141_191_41 or k141_54_174 or k141_64_55 | -
LEUt4rpp: L-leucine transport in via sodium symport | L-Leucine [periplasm] + Sodium [periplasm] ⇌ L-Leucine [cytosol] + Sodium [cytosol] | several | - | - | -
LEUt2r: L leucine reversible transport via proton symport | H+ [extracellular space] + L-Leucine [extracellular space] → H+ [cytosol] + L-Leucine [cytosol] | several | - | k141_140_11 | -
LIPOPBt: Lipoate transport via proton symport | H+ [extracellular space] + Lipoate [extracellular space] → H+ [cytosol] + Lipoate [cytosol] | several | - | k141_203_54 | -
LMN2abc: Laminoribiose transport via ABC-transporter | ATP [cytosol] + H2O [cytosol] + Laminaribiose [extracellular space] → ADP [cytosol] + H+ [cytosol] + Laminaribiose [cytosol] + Phosphate [cytosol] | several | - | - | -
MAL_D_Et: D-Malate transport (transport mechanism unknown - evidence from biolog data) | D-Malate [extracellular space] ⇌ D-Malate [cytosol] | several | - | - | -
MALt10: Malate HNa lactate antiporter | 2 H+ [extracellular space] + L-Lactate [cytosol] + L-Malate [extracellular space] + Sodium [cytosol] → 2 H+ [cytosol] + L-Lactate [extracellular space] + L-Malate [cytosol] + Sodium [extracellular space] | several | - | k141_214_1 | -
MALt2r: L malate reversible transport via proton symport | H+ [extracellular space] + L-Malate [extracellular space] → H+ [cytosol] + L-Malate [cytosol] | several | - | k141_64_49 | -
MALt4: Namalate symporter | L-Malate [extracellular space] + Sodium [extracellular space] → L-Malate [cytosol] + Sodium [cytosol] | several | - | k141_105_23 | -
MANBabc: Mannobiose transport via ABC transporter | ATP [cytosol] + H2O [cytosol] + Mannobiose (beta-1,4) [extracellular space] → ADP [cytosol] + H+ [cytosol] + Mannobiose (beta-1,4) [cytosol] + Phosphate [cytosol] | several | - | k141_167_119 | -
MANTRabc: Mannotriose transport via ABC transporter | ATP [cytosol] + H2O [cytosol] + Mannotriose (beta-1,4) [extracellular space] → ADP [cytosol] + H+ [cytosol] + Mannotriose (beta-1,4) [cytosol] + Phosphate [cytosol] | several | - | k141_167_119 | -
MANTTRabc: Mannotetraose transport via ABC transporter | ATP [cytosol] + H2O [cytosol] + Mannotetraose [extracellular space] → ADP [cytosol] + H+ [cytosol] + Mannotetraose [cytosol] + Phosphate [cytosol] | several | - | k141_167_119 | -
METSOX1abc: L-Methionine S-oxide transport via ABC system | ATP [cytosol] + H2O [cytosol] + L-Methionine Sulfoxide [extracellular space] → ADP [cytosol] + H+ [cytosol] + L-Methionine Sulfoxide [cytosol] + Phosphate [cytosol] | several | - | k141_72_75 | -
METSOX2abc: L-Methionine R-oxide transport via ABC system | ATP [cytosol] + H2O [cytosol] + L-methionine-R-sulfoxide [extracellular space] → ADP [cytosol] + H+ [cytosol] + L-methionine-R-sulfoxide [cytosol] + Phosphate [cytosol] | several | - | k141_72_75 | -
METSRabc: L methionine R oxide transport via ABC system | ATP [cytosol] + H2O [cytosol] + L methionine R oxide [extracellular space] → ADP [cytosol] + H+ [cytosol] + L methionine R oxide [cytosol] + Phosphate [cytosol] | several | - | k141_100_46 or k141_64_106 | -
METSabc: L methionine S oxide transport via ABC system | ATP [cytosol] + H2O [cytosol] + L Methionine S oxide [extracellular space] → ADP [cytosol] + H+ [cytosol] + L Methionine S oxide [cytosol] + Phosphate [cytosol] | several | - | k141_100_46 or k141_64_106 | -
METabc: L-methionine transport via ABC system | ATP [cytosol] + H2O [cytosol] + L-Methionine [extracellular space] → ADP [cytosol] + H+ [cytosol] + L-Methionine [cytosol] + Phosphate [cytosol] | several | - | k141_100_46 or k141_100_74 or k141_191_41 or k141_46_71 or k141_54_174 or k141_64_106 or k141_64_55 or (k141_100_74 and k141_72_75) | -
MFUMt8: Na+/fumarate symporter | Fumarate [extracellular space] + Sodium [extracellular space] → Fumarate [cytosol] + Sodium [cytosol] | several | - | k141_105_23 | -
MSO3abc: Methanesulfonate transport via ABC system | ATP [cytosol] + H2O [cytosol] + Methanesulfonate [extracellular space] → ADP [cytosol] + H+ [cytosol] + Methanesulfonate [cytosol] + Phosphate [cytosol] | several | - | k141_209_3 | -
NADHNQR: NADH: quinone oxidoreductas, NQR-type | 4 H+ [cytosol] + Sodium [cytosol] + NADH [cytosol] + Ubiquinone-8 [cytosol] → 3 H+ [periplasm] + Sodium [periplasm] + NAD+ [cytosol] + Ubiquinol-8 [cytosol] | several | - | k141_213_10 and k141_213_11 and k141_213_13 and k141_213_14 and k141_213_9 | -
NAKt2pp: Potassium/sodium symport system (periplasm) | Potassium [periplasm] + Sodium [periplasm] → Potassium [cytosol] + Sodium [cytosol] | several | - | k141_142_11 | -
Kt1: Potassium transport via uniport (facilitated diffusion) | Potassium [extracellular space] ⇌ Potassium [cytosol] | several | - | k141_46_89 or k141_82_1 | -
NAKtr | Potassium [cytosol] + Sodium [extracellular space] → Potassium [extracellular space] + Sodium [cytosol] | several | - | k141_135_30 | -
Kabc: Potassium ABC transporter | ATP [cytosol] + H2O [cytosol] + Potassium [extracellular space] → ADP [cytosol] + H+ [cytosol] + Potassium [cytosol] + Phosphate [cytosol] | several | 3.6.3.10, 3.6.3.12 | k141_187_3 or k141_64_127 or k141_64_128 or k141_64_129 or (k141_64_127 and k141_64_128 and k141_64_129) | -
NAt3_2: Sodium proton antiporter (H:NA is 2) | 2 H+ [extracellular space] + Sodium [cytosol] → 2 H+ [cytosol] + Sodium [extracellular space] | several | - | (k141_160_8 and k141_79_15) or (k141_214_1 and k141_79_15) | -
NO3t7: Nitrate transport in via nitrite antiport | Nitrite [cytosol] + Nitrate [extracellular space] → Nitrite [extracellular space] + Nitrate [cytosol] | several | - | - | -
OCDCEAt2pp: Octadecenoate transport via proton symport | H+ [periplasm] + Octadecenoate (n-C18:1) [periplasm] → H+ [cytosol] + Octadecenoate (n-C18:1) [cytosol] | several | - | - | -
OXAt_1 | Oxalate [extracellular space] ⇌ Oxalate [cytosol] | several | - | - | -
PIMEtr | Pimelate [extracellular space] → Pimelate [cytosol] | several | - | - | -
PIabc: Phosphate transport via ABC system | ATP [cytosol] + H2O [cytosol] + Phosphate [extracellular space] → ADP [cytosol] + H+ [cytosol] + 2 Phosphate [cytosol] | several | 3.6.3.27 | k141_167_152 or k141_167_153 or k141_167_154 or k141_177_14 or (k141_167_152 and k141_167_154) or (k141_167_153 and k141_167_154) or (k141_167_152 and k141_167_153 and k141_167_154) or (k141_167_152 and k141_167_153 and k141_167_154 and k141_177_14) | -
PIt7: Phosphate transport in/out via three Na+ symporter | 3 Sodium [extracellular space] + Phosphate [extracellular space] → 3 Sodium [cytosol] + Phosphate [cytosol] | several | - | k141_147_1 | -
PPANA: Inorganic diphosphatase (sodium translocation) | H2O [cytosol] + Sodium [cytosol] + Diphosphate [cytosol] → H+ [cytosol] + Sodium [extracellular space] + 2 Phosphate [cytosol] | several | - | k141_180_23 | -
PPIabc: Diphosphate transport in via ABC system | ATP [cytosol] + H2O [cytosol] + Diphosphate [extracellular space] → ADP [cytosol] + H+ [cytosol] + Phosphate [cytosol] + Diphosphate [cytosol] | several | - | k141_167_152 and k141_167_153 and k141_167_154 and k141_177_14 | -
PROabc: L-proline transport via ABC system | ATP [cytosol] + H2O [cytosol] + L-Proline [extracellular space] → ADP [cytosol] + H+ [cytosol] + Phosphate [cytosol] + L-Proline [cytosol] | several | - | k141_148_42 or k141_191_41 or k141_54_174 or k141_5_16 or k141_64_55 or (k141_64_106 and k141_64_107) or (k141_64_106 and k141_64_107 and k141_64_108) | -
PTRCabc: Putrescine transport via ABC system | ATP [cytosol] + H2O [cytosol] + Putrescine [extracellular space] → ADP [cytosol] + H+ [cytosol] + Phosphate [cytosol] + Putrescine [cytosol] | several | 3.6.3.31 | k141_72_77 or (k141_72_74 and k141_72_75 and k141_72_77) or (k141_72_75 and k141_72_76 and k141_72_77) or (k141_72_74 and k141_72_75 and k141_72_76 and k141_72_77) | -
RAFFINt2: Raffinose transport in via proton symport | H+ [extracellular space] + Raffinose [extracellular space] → H+ [cytosol] + Raffinose [cytosol] | several | - | - | -
RIBFLVt2: Riboflavin transport in via proton symport | H+ [extracellular space] + Riboflavin C17H20N4O6 [extracellular space] → H+ [cytosol] + Riboflavin C17H20N4O6 [cytosol] | several | - | k141_72_137 | -
RMNabc: L-rhamnose transport (ATP-dependent) | ATP [cytosol] + H2O [cytosol] + L-Rhamnose [extracellular space] → ADP [cytosol] + H+ [cytosol] + Phosphate [cytosol] + L-Rhamnose [cytosol] | several | - | k141_167_119 | -
SALCt | Salicylate [extracellular space] ⇌ Salicylate [cytosol] | several | - | - | -
SERabcpp: L-serine transport via ABC system (periplasm) | ATP [cytosol] + H2O [cytosol] + L-Serine [periplasm] → ADP [cytosol] + H+ [cytosol] + Phosphate [cytosol] + L-Serine [cytosol] | several | - | k141_167_93 | -
SMIA1abc: Siderophore Mediated Iron Acquisition: Staphyloferrin A transport via ABC | ATP [cytosol] + H2O [cytosol] + Iron bound extracellular staphyloferrin B [extracellular space] → ADP [cytosol] + Fe2+ [cytosol] + H+ [cytosol] + Phosphate [cytosol] + Staphyloferrin B [cytosol] | several | - | k141_91_12 and k141_91_13 | -
STFRNBt | Staphyloferrin B [cytosol] → Staphyloferrin B [extracellular space] | several | - | - | -
SMIA2abc: Siderophore Mediated Iron Acquisition: Staphyloferrin B transport via ABC | ATP [cytosol] + H2O [cytosol] + Iron bound extracellular staphyloferrin A [extracellular space] → ADP [cytosol] + Fe2+ [cytosol] + H+ [cytosol] + Phosphate [cytosol] + Staphyloferrin A [cytosol] | several | - | k141_91_12 and k141_91_13 | -
SMIA1Eabc: Siderophore Mediated Iron Acquisition: Staphyloferrin A export | ATP [cytosol] + H2O [cytosol] + Staphyloferrin A [cytosol] → ADP [cytosol] + H+ [cytosol] + Phosphate [cytosol] + Staphyloferrin A [extracellular space] | several | - | k141_91_12 and k141_91_13 | -
SO4t2: Sulfate transport in via proton symport | H+ [extracellular space] + Sulfate [extracellular space] → H+ [cytosol] + Sulfate [cytosol] | several | - | k141_72_54 | -
SPMDabc: Spermidine transport via ABC system | ATP [cytosol] + H2O [cytosol] + Spermidine [extracellular space] → ADP [cytosol] + H+ [cytosol] + Phosphate [cytosol] + Spermidine [cytosol] | several | 3.6.3.31 | k141_72_75 or k141_72_77 or (k141_72_74 and k141_72_75 and k141_72_77) or (k141_72_75 and k141_72_76 and k141_72_77) or (k141_72_74 and k141_72_75 and k141_72_76 and k141_72_77) | -
SULabc: Sulfate transport via ABC system | ATP [cytosol] + H2O [cytosol] + Sulfate [extracellular space] → ADP [cytosol] + H+ [cytosol] + Phosphate [cytosol] + Sulfate [cytosol] | several | 3.6.3.25 | k141_100_46 or k141_64_106 or k141_72_54 | -
St: Sulfur diffusion | Sulfur [extracellular space] ⇌ Sulfur [cytosol] | several | - | none (spontaneous) | -
TARTR_D_Et: D-tartrate transport (transport mechanism unknown - evidence from biolog data) | D-tartrate [extracellular space] ⇌ D-tartrate [cytosol] | several | - | - | -
TAURabc: Taurine transport via ABC system | ATP [cytosol] + H2O [cytosol] + Taurine [extracellular space] → ADP [cytosol] + H+ [cytosol] + Phosphate [cytosol] + Taurine [cytosol] | several | 3.6.3.36 | k141_167_119 or k141_209_3 or k141_71_58 or (k141_5_15 and k141_5_16) | -
THMDt2: Thymidine transport in via proton symport | H+ [extracellular space] + Thymidine [extracellular space] → H+ [cytosol] + Thymidine [cytosol] | several | - | k141_148_13 | -
THMabc: Thiamine transport via ABC system | ATP [cytosol] + H2O [cytosol] + Thiamin [extracellular space] → ADP [cytosol] + H+ [cytosol] + Phosphate [cytosol] + Thiamin [cytosol] | several | - | k141_161_16 | -
TSULabc: Thiosulfate transport via ABC system | ATP [cytosol] + H2O [cytosol] + Thiosulfate [extracellular space] → ADP [cytosol] + H+ [cytosol] + Phosphate [cytosol] + Thiosulfate [cytosol] | several | 3.6.3.25 | k141_64_106 | -
TTDCAt2pp: Tetradecanoate transport via proton symport | H+ [periplasm] + Tetradecanoate (n-C14:0) [periplasm] → H+ [cytosol] + Tetradecanoate (n-C14:0) [cytosol] | several | - | - | -
URATEt_1: Urate permease | H+ [extracellular space] + Urate [extracellular space] → H+ [cytosol] + Urate [cytosol] | several | - | k141_148_47 or k141_72_78 | -
URAt2: Uracil transport in via proton symport | H+ [extracellular space] + Uracil [extracellular space] → H+ [cytosol] + Uracil [cytosol] | several | - | k141_148_47 or k141_72_78 | -
VALabc: L-valine transport via ABC system | ATP [cytosol] + H2O [cytosol] + L-Valine [extracellular space] → ADP [cytosol] + H+ [cytosol] + Phosphate [cytosol] + L-Valine [cytosol] | several | - | k141_167_93 or k141_191_41 or k141_54_174 or k141_64_55 | -
VALt2r: L valine reversible transport via proton symport | H+ [extracellular space] + L-Valine [extracellular space] → H+ [cytosol] + L-Valine [cytosol] | several | - | k141_140_11 | -
XANt2: Xanthine transport in via proton symport | H+ [extracellular space] + Xanthine [extracellular space] → H+ [cytosol] + Xanthine [cytosol] | several | - | k141_148_47 or k141_72_78 | -
XYL3abc: Xylotriose ABC transport | ATP [cytosol] + H2O [cytosol] + Xylotriose [extracellular space] → ADP [cytosol] + H+ [cytosol] + Phosphate [cytosol] + Xylotriose [cytosol] | several | - | - | -
XYLANabc: Oligo-xylan ABC transport | ATP [cytosol] + H2O [cytosol] + Xylan (4 backbone units, 1 glcur side chain) [extracellular space] → ADP [cytosol] + H+ [cytosol] + Phosphate [cytosol] + Xylan (4 backbone units, 1 glcur side chain) [cytosol] | several | - | k141_167_119 | -
XYLBabc: Xylobiose ABC transport | ATP [cytosol] + H2O [cytosol] + Xylobiose [extracellular space] → ADP [cytosol] + H+ [cytosol] + Phosphate [cytosol] + Xylobiose [cytosol] | several | - | - | -
XYLabc: D-xylose transport via ABC system | ATP [cytosol] + H2O [cytosol] + D-Xylose [extracellular space] → ADP [cytosol] + H+ [cytosol] + Phosphate [cytosol] + D-Xylose [cytosol] | several | - | k141_10_1 or k141_167_119 | -
XYLt2: D-xylose transport in via proton symport | H+ [extracellular space] + D-Xylose [extracellular space] → H+ [cytosol] + D-Xylose [cytosol] | several | - | k141_142_7 or k141_148_1 | -
ZNabc: Zinc transport via ABC system | ATP [cytosol] + H2O [cytosol] + Zinc [extracellular space] → ADP [cytosol] + H+ [cytosol] + Phosphate [cytosol] + Zinc [cytosol] | several | 3.6.3.5 | k141_100_79 or k141_214_32 or (k141_147_41 and k141_214_32) | -
r0963: Facilitated diffusion | Folate [extracellular space] → Folate [cytosol] | several | - | k141_72_137 | -
ACTNabc: Acetoin transport via ABC system | R Acetoin [extracellular space] + ATP [cytosol] + H2O [cytosol] → R Acetoin [cytosol] + ADP [cytosol] + H+ [cytosol] + Phosphate [cytosol] | several | - | k141_64_55 or (k141_106_1 and k141_136_67) | -
ACTNabc1: Acetoin efflux  via ABC system | R Acetoin [cytosol] + ATP [cytosol] + H2O [cytosol] → R Acetoin [extracellular space] + ADP [cytosol] + H+ [cytosol] + Phosphate [cytosol] | several | - | k141_106_1 and k141_136_67 | -
CHLabc: Choline transport via ABC system | ATP [cytosol] + Choline [extracellular space] + H2O [cytosol] → ADP [cytosol] + Choline [cytosol] + H+ [cytosol] + Phosphate [cytosol] | several | - | k141_148_42 or k141_64_106 or (k141_64_106 and k141_64_107) | -
CHLabc_rev: T00114b | ATP [cytosol] + Choline [cytosol] + H2O [cytosol] → ADP [cytosol] + Choline [extracellular space] + H+ [cytosol] + Phosphate [cytosol] | several | - | k141_148_42 | -
COBALTt5: Cobalt (Co+2) transport via diffusion (extracellular to cytoplasm) | Co2+ [cytosol] ⇌ Co2+ [extracellular space] | several | - | k141_158_12 or k141_175_12 or k141_209_26 | -
COabc: Cobalt transport via ABC system | ATP [cytosol] + Co2+ [extracellular space] + H2O [cytosol] → ADP [cytosol] + Co2+ [cytosol] + H+ [cytosol] + Phosphate [cytosol] | several | - | k141_167_119 or k141_72_137 or k141_72_56 | -
Cuabc: Copper transport via ABC system | ATP [cytosol] + Copper [extracellular space] + H2O [cytosol] → ADP [cytosol] + Copper [cytosol] + H+ [cytosol] + Phosphate [cytosol] | several | 3.6.3.4 | k141_187_19 | -
Cut1: Copper export via ATPase | ATP [cytosol] + Copper [cytosol] + H2O [cytosol] → ADP [cytosol] + Copper [extracellular space] + H+ [cytosol] + Phosphate [cytosol] | several | 3.6.3.4 | k141_187_19 | -
METDabc: D-methionine transport via ABC system | ATP [cytosol] + H2O [cytosol] + D-Methionine [extracellular space] → ADP [cytosol] + H+ [cytosol] + D-Methionine [cytosol] + Phosphate [cytosol] | several | - | k141_100_46 or k141_100_74 or k141_46_71 or k141_64_106 or (k141_191_41 and k141_64_107) or (k141_64_106 and k141_72_75) | -
METte: Methionine antiporter | H+ [extracellular space] + D-Methionine [cytosol] → H+ [cytosol] + D-Methionine [extracellular space] | several | - | k141_160_8 | -
MG2abc: Magnesium transport via ABC system | ATP [cytosol] + H2O [cytosol] + Magnesium [extracellular space] → ADP [cytosol] + H+ [cytosol] + Magnesium [cytosol] + Phosphate [cytosol] | several | 3.6.3.2 | k141_209_26 | -
MGt5: Magnesium transport in/out via permease (no H+) | Magnesium [cytosol] ⇌ Magnesium [extracellular space] | several | - | k141_130_3 or k141_158_12 or k141_175_12 or k141_209_26 or k141_60_31 | -
MNabc: Manganese transport via ABC system | ATP [cytosol] + H2O [cytosol] + Manganese [extracellular space] → ADP [cytosol] + H+ [cytosol] + Manganese [cytosol] + Phosphate [cytosol] | several | 3.6.3.35 | k141_137_21 or k141_214_32 or (k141_147_41 and k141_214_32) | -
Mn2t | 2 H+ [extracellular space] + Manganese [cytosol] → 2 H+ [cytosol] + Manganese [extracellular space] | several | - | k141_136_77 | -
MNt2: Manganese transport in via proton symport | H+ [extracellular space] + Manganese [extracellular space] → H+ [cytosol] + Manganese [cytosol] | several | - | k141_136_77 | -
MOBDabc: Molybdate transport via ABC system | ATP [cytosol] + H2O [cytosol] + Molybdate [extracellular space] → ADP [cytosol] + H+ [cytosol] + Molybdate [cytosol] + Phosphate [cytosol] | several | 3.6.3.29 | k141_117_99 or k141_20_66 | -
MOBDabc_rev: T06232b | ATP [cytosol] + H2O [cytosol] + Molybdate [cytosol] → ADP [cytosol] + H+ [cytosol] + Molybdate [extracellular space] + Phosphate [cytosol] | several | 3.6.3.29 | k141_20_66 | -
NIabc: Nickel transport via ABC system | ATP [cytosol] + H2O [cytosol] + Nickel [extracellular space] → ADP [cytosol] + H+ [cytosol] + Nickel [cytosol] + Phosphate [cytosol] | several | 3.6.3.24 | k141_191_41 | -
NIt5: Nickel transport in/out via permease(noH+) | Nickel [cytosol] ⇌ Nickel [extracellular space] | several | - | k141_175_12 | -
RIBabc: D-ribose transport via ABC system | ATP [cytosol] + H2O [cytosol] + D-Ribose [extracellular space] → ADP [cytosol] + H+ [cytosol] + Phosphate [cytosol] + D-Ribose [cytosol] | several | 3.6.3.17 | k141_10_1 or k141_136_84 or k141_71_2 or (k141_54_188 and k141_60_5) | -
RIBabc1: D ribose transport out via ABC system | ATP [cytosol] + H2O [cytosol] + D-Ribose [cytosol] → ADP [cytosol] + H+ [cytosol] + Phosphate [cytosol] + D-Ribose [extracellular space] | several | - | k141_136_84 | -